Pathway: Biosynthesis of cofactors - Colwellia sp. Arc7-635 (part 1 of 2)
KEGG pathway cov01240
Organism: Colwellia sp. Arc7-635 (Prokaryotes > Bacteria > other Gammaproteobacteria > Colwellia)
Projected from a reference pathway through KEGG orthologs, so not all of it need apply to this organism.
Class: Pathway map

## Heme biosynthesis, plants and bacteria, glutamate => heme (module M00121, complete in this genome)
1) L-Glutamate => L-Glutamyl-tRNA(Glu). tRNA(Glu) + L-Glutamate + ATP <=> L-Glutamyl-tRNA(Glu) + Diphosphate + AMP (R05578, EC 6.1.1.17). Catalysed by glutamyl-tRNA synthetase: EKO29_12195.
2) L-Glutamyl-tRNA(Glu) => (S)-4-Amino-5-oxopentanoate. L-Glutamyl-tRNA(Glu) + NADPH + H+ <=> (S)-4-Amino-5-oxopentanoate + tRNA(Glu) + NADP+ (R04109, EC 1.2.1.70). Catalysed by glutamyl-tRNA reductase: EKO29_05275.
3) (S)-4-Amino-5-oxopentanoate => 5-Aminolevulinate. 5-Aminolevulinate <=> (S)-4-Amino-5-oxopentanoate (R02272, EC 5.4.3.8). Catalysed by glutamate-1-semialdehyde 2,1-aminomutase: EKO29_15960, hemL (EKO29_18410).
4) 5-Aminolevulinate => Porphobilinogen. 2 5-Aminolevulinate <=> Porphobilinogen + 2 H2O (R00036, EC 4.2.1.24). Catalysed by porphobilinogen synthase: hemB (EKO29_19915).
5) Porphobilinogen => Hydroxymethylbilane. 4 Porphobilinogen + H2O <=> Hydroxymethylbilane + 4 Ammonia (R00084, EC 2.5.1.61). Catalysed by hydroxymethylbilane synthase: EKO29_19830.
6) Hydroxymethylbilane => Uroporphyrinogen III. Hydroxymethylbilane <=> Uroporphyrinogen III + H2O (R03165, EC 4.2.1.75). Catalysed by uroporphyrinogen-III synthase: EKO29_19835.
7) Uroporphyrinogen III => Coproporphyrinogen III. Uroporphyrinogen III <=> Coproporphyrinogen III + 4 CO2 (R03197, EC 4.1.1.37). Catalysed by uroporphyrinogen decarboxylase: EKO29_02815.
8) Coproporphyrinogen III => Protoporphyrinogen IX. Coproporphyrinogen III + 2 S-Adenosyl-L-methionine <=> Protoporphyrinogen IX + 2 CO2 + 2 L-Methionine + 2 5'-Deoxyadenosine (R06895, EC 1.3.98.3). Catalysed by oxygen-independent coproporphyrinogen III oxidase: hemN (EKO29_19145).
9) Protoporphyrinogen IX => Protoporphyrin. Protoporphyrinogen IX + 3 Acceptor <=> Protoporphyrin + 3 Reduced acceptor (R12605, EC 1.3.99.-). Catalysed by protoporphyrinogen IX oxidase: hemJ (EKO29_18400).
10) Protoporphyrin => Heme. Protoporphyrin + Fe2+ <=> Heme + 2 H+ (R00310, EC 4.98.1.1). Catalysed by protoporphyrin/coproporphyrin ferrochelatase: EKO29_17690.

## Cobalamin biosynthesis, cobyrinate a,c-diamide => cobalamin (module M00122, complete in this genome)
1) Cob(II)yrinate a,c diamide => Adenosyl cobyrinate a,c diamide. 2 ATP + 2 Cob(II)yrinate a,c diamide + [Reduced NADPH---hemoprotein reductase] <=> 2 Triphosphate + 2 Adenosyl cobyrinate a,c diamide + [Oxidized NADPH---hemoprotein reductase] (R12184, EC 2.5.1.17). Catalysed by cob(I)alamin adenosyltransferase: cobO (EKO29_03680), cobO (EKO29_14145).
2) Adenosyl cobyrinate a,c diamide => Adenosyl cobyrinate hexaamide. Adenosyl cobyrinate a,c diamide + 4 L-Glutamine + 4 ATP + 4 H2O <=> Adenosyl cobyrinate hexaamide + 4 L-Glutamate + 4 Orthophosphate + 4 ADP (R05225, EC 6.3.5.10). Catalysed by adenosylcobyric acid synthase: EKO29_03625.
3) Adenosyl cobyrinate hexaamide => Adenosyl cobinamide. ATP + Adenosyl cobyrinate hexaamide + (R)-1-Aminopropan-2-ol <=> ADP + Orthophosphate + Adenosyl cobinamide (R07302, EC 6.3.1.10). Catalysed by cobalamin biosynthesis protein CobC: EKO29_03640; adenosylcobinamide-phosphate synthase: EKO29_03645, EKO29_18705.
4) Adenosyl cobinamide => Adenosyl cobinamide phosphate. Adenosyl cobinamide + ATP <=> Adenosyl cobinamide phosphate + ADP (R05221, EC 2.7.1.156). Catalysed by adenosylcobinamide kinase / adenosylcobinamide-phosphate guanylyltransferase: EKO29_03620. Alternatively: Adenosyl cobinamide + GTP <=> Adenosyl cobinamide phosphate + GDP (R06558, EC 2.7.1.156). Catalysed by adenosylcobinamide kinase / adenosylcobinamide-phosphate guanylyltransferase: EKO29_03620.
* Alternative to steps 3-4: Adenosyl cobyrinate hexaamide => Adenosyl cobinamide phosphate. Adenosyl cobyrinate hexaamide + D-1-Aminopropan-2-ol O-phosphate + ATP <=> Adenosyl cobinamide phosphate + ADP + Orthophosphate (R06529, EC 6.3.1.10). Catalysed by cobalamin biosynthesis protein CobC: EKO29_03640; adenosylcobinamide-phosphate synthase: EKO29_03645, EKO29_18705.
5) Adenosyl cobinamide phosphate => Adenosine-GDP-cobinamide. Adenosyl cobinamide phosphate + GTP <=> Adenosine-GDP-cobinamide + Diphosphate (R05222, EC 2.7.7.62). Catalysed by adenosylcobinamide kinase / adenosylcobinamide-phosphate guanylyltransferase: EKO29_03620.
6) New starting compound: Dimethylbenzimidazole => N1-(5-Phospho-alpha-D-ribosyl)-5,6-dimethylbenzimidazole. Nicotinate D-ribonucleotide + Dimethylbenzimidazole <=> Nicotinate + N1-(5-Phospho-alpha-D-ribosyl)-5,6-dimethylbenzimidazole + H+ (R04148, EC 2.4.2.21). Catalysed by nicotinate-nucleotide--dimethylbenzimidazole phosphoribosyltransferase: cobT (EKO29_03610).
7) N1-(5-Phospho-alpha-D-ribosyl)-5,6-dimethylbenzimidazole => alpha-Ribazole. N1-(5-Phospho-alpha-D-ribosyl)-5,6-dimethylbenzimidazole + H2O <=> alpha-Ribazole + Orthophosphate (R04594, EC 3.1.3.73). Catalysed by alpha-ribazole phosphatase: EKO29_03605.
8) Adenosine-GDP-cobinamide + alpha-Ribazole => Cobamide coenzyme. Cobamide coenzyme + GMP <=> Adenosine-GDP-cobinamide + alpha-Ribazole (R05223, EC 2.7.8.26). Catalysed by adenosylcobinamide-GDP ribazoletransferase: EKO29_03615.

## Riboflavin biosynthesis, plants and bacteria, GTP => riboflavin/FMN/FAD (module M00125, complete in this genome)
1) GTP => 2,5-Diamino-6-(5-phospho-D-ribosylamino)pyrimidin-4(3H)-one. GTP + 4 H2O <=> Formate + 2,5-Diamino-6-(5-phospho-D-ribosylamino)pyrimidin-4(3H)-one + 2 Orthophosphate (R00425, EC 3.5.4.25). Catalysed by 3,4-dihydroxy 2-butanone 4-phosphate synthase / GTP cyclohydrolase II: ribB (EKO29_17375).
2) 2,5-Diamino-6-(5-phospho-D-ribosylamino)pyrimidin-4(3H)-one => 5-Amino-6-(5'-phosphoribosylamino)uracil. 2,5-Diamino-6-(5-phospho-D-ribosylamino)pyrimidin-4(3H)-one + H2O <=> 5-Amino-6-(5'-phosphoribosylamino)uracil + Ammonia (R03459, EC 3.5.4.26). Catalysed by diaminohydroxyphosphoribosylaminopyrimidine deaminase / 5-amino-6-(5-phosphoribosylamino)uracil reductase: ribD (EKO29_17385).
3) 5-Amino-6-(5'-phosphoribosylamino)uracil => 5-Amino-6-(5'-phospho-D-ribitylamino)uracil. 5-Amino-6-(5'-phospho-D-ribitylamino)uracil + NADP+ <=> 5-Amino-6-(5'-phosphoribosylamino)uracil + NADPH + H+ (R03458, EC 1.1.1.193). Catalysed by diaminohydroxyphosphoribosylaminopyrimidine deaminase / 5-amino-6-(5-phosphoribosylamino)uracil reductase: ribD.
4) 5-Amino-6-(5'-phospho-D-ribitylamino)uracil => 5-Amino-6-(1-D-ribitylamino)uracil. 5-Amino-6-(5'-phospho-D-ribitylamino)uracil + H2O <=> 5-Amino-6-(1-D-ribitylamino)uracil + Orthophosphate (R07280, EC 3.1.3.104). Catalysed by FMN hydrolase / 5-amino-6-(5-phospho-D-ribitylamino)uracil phosphatase: EKO29_19800.
5) New starting compound: D-Ribulose 5-phosphate => L-3,4-Dihydroxybutan-2-one 4-phosphate. D-Ribulose 5-phosphate <=> L-3,4-Dihydroxybutan-2-one 4-phosphate + Formate (R07281, EC 4.1.99.12). Catalysed by 3,4-dihydroxy 2-butanone 4-phosphate synthase: ribB (EKO29_05520); 3,4-dihydroxy 2-butanone 4-phosphate synthase / GTP cyclohydrolase II: ribB.
6) 5-Amino-6-(1-D-ribitylamino)uracil + L-3,4-Dihydroxybutan-2-one 4-phosphate => 6,7-Dimethyl-8-(D-ribityl)lumazine. 5-Amino-6-(1-D-ribitylamino)uracil + L-3,4-Dihydroxybutan-2-one 4-phosphate <=> 6,7-Dimethyl-8-(D-ribityl)lumazine + 2 H2O + Orthophosphate (R04457, EC 2.5.1.78). Catalysed by 6,7-dimethyl-8-ribityllumazine synthase: EKO29_16690.
7) 6,7-Dimethyl-8-(D-ribityl)lumazine => Riboflavin. 2 6,7-Dimethyl-8-(D-ribityl)lumazine <=> Riboflavin + 5-Amino-6-(1-D-ribitylamino)uracil (R00066, EC 2.5.1.9). Catalysed by riboflavin synthase: EKO29_06650, EKO29_17380.
8) Riboflavin => FMN. ATP + Riboflavin <=> ADP + FMN (R00549, EC 2.7.1.26). Catalysed by riboflavin kinase / FMN adenylyltransferase: EKO29_13950.
9) FMN => FAD. ATP + FMN <=> Diphosphate + FAD (R00161, EC 2.7.7.2). Catalysed by riboflavin kinase / FMN adenylyltransferase: EKO29_13950.

## Siroheme biosynthesis, glutamyl-tRNA => siroheme (module M00846, complete in this genome)
1) L-Glutamyl-tRNA(Glu) => (S)-4-Amino-5-oxopentanoate. Reaction R04109 (EKO29_05275), as in step 2 of module M00121.
2) (S)-4-Amino-5-oxopentanoate => 5-Aminolevulinate. Reaction R02272 (EKO29_15960, hemL), as in step 3 of module M00121.
3) 5-Aminolevulinate => Porphobilinogen. Reaction R00036 (hemB), as in step 4 of module M00121.
4) Porphobilinogen => Hydroxymethylbilane. Reaction R00084 (EKO29_19830), as in step 5 of module M00121.
5) Hydroxymethylbilane => Uroporphyrinogen III. Reaction R03165 (EKO29_19835), as in step 6 of module M00121.
6) Uroporphyrinogen III => Precorrin 2. 2 S-Adenosyl-L-methionine + Uroporphyrinogen III <=> 2 S-Adenosyl-L-homocysteine + Precorrin 2 (R03194, EC 2.1.1.107). Catalysed by uroporphyrin-III C-methyltransferase / precorrin-2 dehydrogenase / sirohydrochlorin ferrochelatase: EKO29_02245; uroporphyrin-III C-methyltransferase: cobA (EKO29_12250); uroporphyrin-III C-methyltransferase: EKO29_19840.
7) Precorrin 2 => Sirohydrochlorin. Precorrin 2 + NAD+ <=> Sirohydrochlorin + NADH + H+ (R03947, EC 1.3.1.76). Catalysed by uroporphyrin-III C-methyltransferase / precorrin-2 dehydrogenase / sirohydrochlorin ferrochelatase: EKO29_02245.
8) Sirohydrochlorin => Siroheme. Siroheme + 2 H+ <=> Fe2+ + Sirohydrochlorin (R02864, EC 4.99.1.4). Catalysed by uroporphyrin-III C-methyltransferase / precorrin-2 dehydrogenase / sirohydrochlorin ferrochelatase: EKO29_02245.

## Ubiquinone biosynthesis, O2-independent, prokaryotes, chorismate (+ polyprenyl-PP) => ubiquinol (module M00989, complete in this genome)
1) Chorismate <=> 4-Hydroxybenzoate. 4-Hydroxybenzoate + Pyruvate <=> Chorismate (R01302, EC 4.1.3.40). Catalysed by chorismate lyase: EKO29_19310.
2) 4-Hydroxybenzoate + all-trans-Polyprenyl diphosphate => 4-Hydroxy-3-polyprenylbenzoate. all-trans-Polyprenyl diphosphate + 4-Hydroxybenzoate <=> 4-Hydroxy-3-polyprenylbenzoate + Diphosphate (R05000, EC 2.5.1.39). Catalysed by 4-hydroxybenzoate polyprenyltransferase: EKO29_19305.
3) 4-Hydroxy-3-polyprenylbenzoate => 2-Polyprenylphenol. 2-Polyprenylphenol + CO2 <=> 4-Hydroxy-3-polyprenylbenzoate (R04985, EC 4.1.1.98). Catalysed by 4-hydroxy-3-polyprenylbenzoate decarboxylase: EKO29_19885; flavin prenyltransferase: EKO29_18990.
4) 2-Polyprenylphenol => 2-Polyprenyl-6-hydroxyphenol. 2-Polyprenylphenol + Prephenate + Acceptor <=> 2-Polyprenyl-6-hydroxyphenol + Phenylpyruvate + CO2 + Reduced acceptor (R13439, EC 1.97.1.15). Catalysed by 2-(all-trans-polyprenyl)phenol 6-hydroxylase (prephenate) UbiU: EKO29_14645; 2-(all-trans-polyprenyl)phenol 6-hydroxylase (prephenate) UbiV: EKO29_14640.
5) 2-Polyprenyl-6-hydroxyphenol => 2-Polyprenyl-6-methoxyphenol. 2-Polyprenyl-6-hydroxyphenol + S-Adenosyl-L-methionine <=> 2-Polyprenyl-6-methoxyphenol + S-Adenosyl-L-homocysteine (R08769, EC 2.1.1.222). Catalysed by 2-polyprenyl-6-hydroxyphenyl methylase / 3-demethylubiquinone-9 3-methyltransferase: ubiG (EKO29_10955).
6) 2-Polyprenyl-6-methoxyphenol => 2-Methoxy-6-all-trans-polyprenyl-1,4-benzoquinol. 2-Polyprenyl-6-methoxyphenol + Prephenate + Acceptor <=> 2-Methoxy-6-all-trans-polyprenyl-1,4-benzoquinol + Phenylpyruvate + CO2 + Reduced acceptor (R13440, EC 1.97.1.15). Catalysed by 2-(all-trans-polyprenyl)phenol 6-hydroxylase (prephenate) UbiU: EKO29_14645; 2-(all-trans-polyprenyl)phenol 6-hydroxylase (prephenate) UbiV: EKO29_14640.
7) 2-Methoxy-6-all-trans-polyprenyl-1,4-benzoquinol => 5-Methoxy-2-methyl-3-(all-trans-polyprenyl)benzene-1,4-diol. S-Adenosyl-L-methionine + 2-Methoxy-6-all-trans-polyprenyl-1,4-benzoquinol <=> S-Adenosyl-L-homocysteine + 5-Methoxy-2-methyl-3-(all-trans-polyprenyl)benzene-1,4-diol (R09737, EC 2.1.1.201). Catalysed by demethylmenaquinone methyltransferase / 2-methoxy-6-polyprenyl-1,4-benzoquinol methylase: ubiE (EKO29_19620).
8) 5-Methoxy-2-methyl-3-(all-trans-polyprenyl)benzene-1,4-diol => 3-Demethylubiquinol. 5-Methoxy-2-methyl-3-(all-trans-polyprenyl)benzene-1,4-diol + Prephenate + Acceptor <=> 3-Demethylubiquinol + Phenylpyruvate + CO2 + Reduced acceptor (R13441, EC 1.97.1.15). Catalysed by 2-(all-trans-polyprenyl)phenol 6-hydroxylase (prephenate) UbiU: EKO29_14645; 2-(all-trans-polyprenyl)phenol 6-hydroxylase (prephenate) UbiV: EKO29_14640.
9) 3-Demethylubiquinol => Ubiquinol. S-Adenosyl-L-methionine + 3-Demethylubiquinol <=> S-Adenosyl-L-homocysteine + Ubiquinol (R12657, EC 2.1.1.64). Catalysed by 2-polyprenyl-6-hydroxyphenyl methylase / 3-demethylubiquinone-9 3-methyltransferase: ubiG.

## Tetrahydrofolate biosynthesis, GTP => THF (module M00126, complete in this genome)
1) GTP => Formamidopyrimidine nucleoside triphosphate. GTP + H2O <=> Formamidopyrimidine nucleoside triphosphate (R00428, EC 3.5.4.16). Catalysed by GTP cyclohydrolase IB: EKO29_18630.
2) Formamidopyrimidine nucleoside triphosphate => 2,5-Diaminopyrimidine nucleoside triphosphate. Formamidopyrimidine nucleoside triphosphate + H2O <=> 2,5-Diaminopyrimidine nucleoside triphosphate + Formate (R05046, EC 3.5.4.16). Catalysed by GTP cyclohydrolase IB: EKO29_18630.
3) 2,5-Diaminopyrimidine nucleoside triphosphate <=> 2,5-Diamino-6-(5'-triphosphoryl-3',4'-trihydroxy-2'-oxopentyl)-amino-4-oxopyrimidine (R05048, EC 3.5.4.16). Catalysed by GTP cyclohydrolase IB: EKO29_18630.
4) 2,5-Diamino-6-(5'-triphosphoryl-3',4'-trihydroxy-2'-oxopentyl)-amino-4-oxopyrimidine => 7,8-Dihydroneopterin 3'-triphosphate. 7,8-Dihydroneopterin 3'-triphosphate + H2O <=> 2,5-Diamino-6-(5'-triphosphoryl-3',4'-trihydroxy-2'-oxopentyl)-amino-4-oxopyrimidine (R04639, EC 3.5.4.16). Catalysed by GTP cyclohydrolase IB: EKO29_18630.
5) 7,8-Dihydroneopterin 3'-triphosphate => Dihydroneopterin phosphate. Reaction R04638. No gene is listed for this step.
6) Dihydroneopterin phosphate => 7,8-Dihydroneopterin. Reaction R04621. No gene is listed for this step.
* Alternative to steps 5-6: 7,8-Dihydroneopterin 3'-triphosphate => 7,8-Dihydroneopterin. 7,8-Dihydroneopterin 3'-triphosphate + 3 H2O <=> 7,8-Dihydroneopterin + 3 Orthophosphate (R04620, EC 3.1.3.1). Catalysed by alkaline phosphatase: EKO29_02230, EKO29_02235, EKO29_11540; alkaline phosphatase D: EKO29_12910, EKO29_13095.
7) 7,8-Dihydroneopterin => 6-(Hydroxymethyl)-7,8-dihydropterin. 7,8-Dihydroneopterin <=> Glycolaldehyde + 6-(Hydroxymethyl)-7,8-dihydropterin (R03504, EC 4.1.2.25). Catalysed by 7,8-dihydroneopterin aldolase/epimerase/oxygenase: folB (EKO29_03950).
8) 6-(Hydroxymethyl)-7,8-dihydropterin => 6-Hydroxymethyl-7,8-dihydropterin diphosphate. ATP + 6-(Hydroxymethyl)-7,8-dihydropterin <=> AMP + 6-Hydroxymethyl-7,8-dihydropterin diphosphate (R03503, EC 2.7.6.3). Catalysed by 2-amino-4-hydroxy-6-hydroxymethyldihydropteridine diphosphokinase: folK (EKO29_03340), folK (EKO29_03955).
9) From the product of step 7: 6-(Hydroxymethyl)-7,8-dihydropterin => Dihydropteroate. 6-(Hydroxymethyl)-7,8-dihydropterin + 4-Aminobenzoate <=> Dihydropteroate + H2O (R03066, EC 2.5.1.15). Catalysed by dihydropteroate synthase: folP (EKO29_06365).
10) From the product of step 8: 6-Hydroxymethyl-7,8-dihydropterin diphosphate => Dihydropteroate. 6-Hydroxymethyl-7,8-dihydropterin diphosphate + 4-Aminobenzoate <=> Diphosphate + Dihydropteroate (R03067, EC 2.5.1.15). Catalysed by dihydropteroate synthase: folP.
11) Dihydropteroate => Dihydrofolate. ATP + Dihydropteroate + L-Glutamate <=> ADP + Orthophosphate + Dihydrofolate (R02237, EC 6.3.2.12, 6.3.2.17). Catalysed by dihydrofolate synthase / folylpolyglutamate synthase: EKO29_15665.
12) Dihydrofolate <=> Tetrahydrofolate. Tetrahydrofolate + NAD+ <=> Dihydrofolate + NADH + H+ (R00936, EC 1.5.1.3). Catalysed by dihydrofolate reductase: EKO29_03770. Alternatively: Tetrahydrofolate + NADP+ <=> Dihydrofolate + NADPH + H+ (R00939, EC 1.5.1.3). Catalysed by dihydrofolate reductase: EKO29_03770.

## Pyridoxal phosphate biosynthesis, erythrose-4P => pyridoxal-P (module M00124, complete in this genome)
1) D-Erythrose 4-phosphate <=> 4-Phospho-D-erythronate. D-Erythrose 4-phosphate + NAD+ + H2O <=> 4-Phospho-D-erythronate + NADH + H+ (R01825, EC 1.2.1.72). Catalysed by D-erythrose 4-phosphate dehydrogenase: EKO29_17040.
2) 4-Phospho-D-erythronate <=> 2-Oxo-3-hydroxy-4-phosphobutanoate. 4-Phospho-D-erythronate + NAD+ <=> 2-Oxo-3-hydroxy-4-phosphobutanoate + NADH + H+ (R04210, EC 1.1.1.290). Catalysed by erythronate-4-phosphate dehydrogenase: EKO29_15690.
3) 2-Oxo-3-hydroxy-4-phosphobutanoate <=> O-Phospho-4-hydroxy-L-threonine. O-Phospho-4-hydroxy-L-threonine + 2-Oxoglutarate <=> 2-Oxo-3-hydroxy-4-phosphobutanoate + L-Glutamate (R05085, EC 2.6.1.52). Catalysed by phosphoserine aminotransferase: serC (EKO29_10945).
4) O-Phospho-4-hydroxy-L-threonine => 2-Amino-3-oxo-4-phosphonooxybutyrate. O-Phospho-4-hydroxy-L-threonine + NAD+ <=> 2-Amino-3-oxo-4-phosphonooxybutyrate + NADH + H+ (R05681, EC 1.1.1.262). Catalysed by 4-hydroxythreonine-4-phosphate dehydrogenase: pdxA (EKO29_03795).
5) 2-Amino-3-oxo-4-phosphonooxybutyrate => 3-Amino-2-oxopropyl phosphate. 2-Amino-3-oxo-4-phosphonooxybutyrate <=> 3-Amino-2-oxopropyl phosphate + CO2 (R07406, EC 1.1.1.262). Catalysed by 4-hydroxythreonine-4-phosphate dehydrogenase: pdxA.
6) 3-Amino-2-oxopropyl phosphate => Pyridoxine phosphate. 3-Amino-2-oxopropyl phosphate + 1-Deoxy-D-xylulose 5-phosphate <=> Pyridoxine phosphate + Orthophosphate + 2 H2O (R05838, EC 2.6.99.2). Catalysed by pyridoxine 5-phosphate synthase: EKO29_04330.
7) Pyridoxine phosphate => Pyridoxal phosphate. Pyridoxine phosphate + Oxygen <=> Hydrogen peroxide + Pyridoxal phosphate (R00278, EC 1.4.3.5). Catalysed by pyridoxamine 5'-phosphate oxidase: pdxH (EKO29_14950).

## NAD biosynthesis, aspartate => quinolinate => NAD (module M00115, complete in this genome)
1) L-Aspartate => Iminoaspartate. L-Aspartate + Oxygen <=> Iminoaspartate + Hydrogen peroxide (R00481, EC 1.4.3.16). Catalysed by L-aspartate oxidase: EKO29_04280.
2) Iminoaspartate => Quinolinate. Quinolinate + 2 H2O + Orthophosphate <=> Iminoaspartate + Glycerone phosphate (R04292, EC 2.5.1.72). Catalysed by quinolinate synthase: nadA (EKO29_05790).
3) Quinolinate => Nicotinate D-ribonucleotide. Nicotinate D-ribonucleotide + Diphosphate + CO2 <=> Quinolinate + 5-Phospho-alpha-D-ribose 1-diphosphate (R03348, EC 2.4.2.19). Catalysed by nicotinate-nucleotide pyrophosphorylase (carboxylating): EKO29_17905.
4) Nicotinate D-ribonucleotide => Deamino-NAD+. ATP + Nicotinate D-ribonucleotide <=> Diphosphate + Deamino-NAD+ (R03005, EC 2.7.7.18). Catalysed by nicotinate-nucleotide adenylyltransferase: EKO29_16310.
5) Deamino-NAD+ => NAD+. ATP + Deamino-NAD+ + Ammonia <=> AMP + Diphosphate + NAD+ (R00189, EC 6.3.1.5). Catalysed by NAD+ synthase: EKO29_13880.

## Coenzyme A biosynthesis, pantothenate => CoA (module M00120, complete in this genome)
1) Pantothenate => D-4'-Phosphopantothenate. ATP + Pantothenate <=> ADP + D-4'-Phosphopantothenate (R03018, EC 2.7.1.33). Catalysed by type III pantothenate kinase: EKO29_01260.
2) D-4'-Phosphopantothenate => (R)-4'-Phosphopantothenoyl-L-cysteine. CTP + D-4'-Phosphopantothenate + L-Cysteine <=> CMP + Diphosphate + (R)-4'-Phosphopantothenoyl-L-cysteine (R04231, EC 6.3.2.5). Catalysed by phosphopantothenoylcysteine decarboxylase / phosphopantothenate---cysteine ligase: coaBC (EKO29_19445).
3) (R)-4'-Phosphopantothenoyl-L-cysteine => Pantetheine 4'-phosphate. (R)-4'-Phosphopantothenoyl-L-cysteine <=> Pantetheine 4'-phosphate + CO2 (R03269, EC 4.1.1.36). Catalysed by phosphopantothenoylcysteine decarboxylase / phosphopantothenate---cysteine ligase: coaBC.
4) Pantetheine 4'-phosphate => Dephospho-CoA. ATP + Pantetheine 4'-phosphate <=> Diphosphate + Dephospho-CoA (R03035, EC 2.7.7.3). Catalysed by pantetheine-phosphate adenylyltransferase: EKO29_19385.
5) Dephospho-CoA => CoA. ATP + Dephospho-CoA <=> ADP + CoA (R00130, EC 2.7.1.24). Catalysed by dephospho-CoA kinase: EKO29_17930.

## Biotin biosynthesis, pimeloyl-ACP/CoA => biotin (module M00123, complete in this genome)
1) Pimeloyl-[acyl-carrier protein] => 8-Amino-7-oxononanoate. Pimeloyl-[acyl-carrier protein] + L-Alanine <=> 8-Amino-7-oxononanoate + Acyl-carrier protein + CO2 (R10124, EC 2.3.1.47). Catalysed by 8-amino-7-oxononanoate synthase: EKO29_10620.
2) New starting compound: Pimeloyl-CoA => 8-Amino-7-oxononanoate. Pimeloyl-CoA + L-Alanine <=> 8-Amino-7-oxononanoate + CoA + CO2 (R03210, EC 2.3.1.47). Catalysed by 8-amino-7-oxononanoate synthase: EKO29_10620.
3) 8-Amino-7-oxononanoate => 7,8-Diaminononanoate. S-Adenosyl-L-methionine + 8-Amino-7-oxononanoate <=> S-Adenosyl-4-methylthio-2-oxobutanoate + 7,8-Diaminononanoate (R03231, EC 2.6.1.62). Catalysed by adenosylmethionine---8-amino-7-oxononanoate aminotransferase: EKO29_10630.
4) 7,8-Diaminononanoate => Dethiobiotin. ATP + 7,8-Diaminononanoate + CO2 <=> ADP + Orthophosphate + Dethiobiotin (R03182, EC 6.3.3.3). Catalysed by dethiobiotin synthetase: EKO29_10610.
5) Dethiobiotin => Biotin. Dethiobiotin + Sulfur donor + 2 S-Adenosyl-L-methionine + 2 e- + 2 H+ <=> Biotin + 2 L-Methionine + 2 5'-Deoxyadenosine (R01078, EC 2.8.1.6). Catalysed by biotin synthase: bioB (EKO29_10625).

## Molybdenum cofactor biosynthesis, GTP => molybdenum cofactor (module M00880, complete in this genome)
1) GTP => (8S)-3',8-Cyclo-7,8-dihydroguanosine 5'-triphosphate. GTP + S-Adenosyl-L-methionine + Reduced acceptor <=> (8S)-3',8-Cyclo-7,8-dihydroguanosine 5'-triphosphate + 5'-Deoxyadenosine + L-Methionine + Acceptor (R09394, EC 4.1.99.22). Catalysed by GTP 3',8-cyclase: moaA (EKO29_04025).
2) (8S)-3',8-Cyclo-7,8-dihydroguanosine 5'-triphosphate => Precursor Z. (8S)-3',8-Cyclo-7,8-dihydroguanosine 5'-triphosphate + H2O <=> Precursor Z + Diphosphate (R11372, EC 4.6.1.17). Catalysed by cyclic pyranopterin monophosphate synthase: moaC (EKO29_07500).
3) Precursor Z => Molybdopterin. Precursor Z + 2 Thiocarboxy-[sulfur-carrier protein] <=> Molybdopterin + 2 Sulfur-carrier protein (R09395, EC 2.8.1.12). Catalysed by molybdopterin synthase catalytic subunit: moaE (EKO29_07490).
4) Molybdopterin => Adenylated molybdopterin. ATP + Molybdopterin <=> Diphosphate + Adenylated molybdopterin (R09726, EC 2.7.7.75). Catalysed by molybdopterin adenylyltransferase: moaB (EKO29_04015).
5) Adenylated molybdopterin => Molybdoenzyme molybdenum cofactor. Adenylated molybdopterin + Molybdate <=> Molybdoenzyme molybdenum cofactor + AMP + H2O (R09735, EC 2.10.1.1). Catalysed by molybdopterin molybdotransferase: EKO29_04030.

## Adenine ribonucleotide biosynthesis, IMP => ADP,ATP (module M00049, complete in this genome)
1) IMP => N6-(1,2-Dicarboxyethyl)-AMP. GTP + IMP + L-Aspartate <=> GDP + Orthophosphate + N6-(1,2-Dicarboxyethyl)-AMP (R01135, EC 6.3.4.4). Catalysed by adenylosuccinate synthase: EKO29_01895.
2) N6-(1,2-Dicarboxyethyl)-AMP => AMP. N6-(1,2-Dicarboxyethyl)-AMP <=> Fumarate + AMP (R01083, EC 4.3.2.2). Catalysed by adenylosuccinate lyase: EKO29_11440.
